Lactobacillus sp. UMNPBX11 (Tjmoutinho/Lactobacillus): genome-scale metabolic model of Lactobacillus sp. UMNPBX11
File 2042036.3.xml in the GitHub repository Tjmoutinho/Lactobacillus.

The model has 886 reactions, 961 metabolites and 420 genes. Metabolites by compartment: cytosol 873, extracellular 88.
The model file names no subsystems; reactions are grouped by the subsystem or pathway that their identifiers have in BiGG, VMH, KEGG or MetaCyc, so a group may be only a fragment of its pathway.

Subsystems (reactions, genes):
- Reactions with no subsystem: 247, 179
- Transport: 93, 65
- Exchange and demand reactions: 89, 0
- Purine metabolism: 38, 28
- Pyrimidine metabolism: 36, 32
- Glycolysis / Gluconeogenesis: 17, 20
- Porphyrin and chlorophyll metabolism: 15, 1
- Pentose phosphate pathway: 14, 17
- Galactose metabolism: 13, 12
- Glycine, serine and threonine metabolism: 13, 13
- Amino sugar and nucleotide sugar metabolism: 12, 9
- Starch and sucrose metabolism: 11, 10
- Arginine and proline metabolism: 11, 10
- Pantothenate and CoA biosynthesis: 9, 4
- Alanine, aspartate and glutamate metabolism: 9, 8
- Terpenoid backbone biosynthesis: 9, 8
- Riboflavin metabolism: 8, 5
- Glycerophospholipid metabolism: 8, 9
- One carbon pool by folate: 8, 5
- Nicotinate and nicotinamide metabolism: 8, 7
- Peptidoglycan biosynthesis: 7, 4
- Lysine biosynthesis: 7, 4
- Pyruvate metabolism: 7, 8
- Pentose and glucuronate interconversions: 7, 8
- Naphthalene degradation: 7, 2
- Ubiquinone and other terpenoid-quinone biosynthesis: 7, 1
- Propanoate metabolism: 6, 11
- Primary bile acid biosynthesis: 6, 2
- Vitamin B6 metabolism: 6, 4
- Fatty acid elongation: 6, 1
- Fructose and mannose metabolism: 6, 6
- Anthocyanin biosynthesis: 6, 1
- Thiamine metabolism: 6, 6
- Streptomycin biosynthesis: 5, 7
- Tryptophan metabolism: 5, 2
- Cysteine and methionine metabolism: 5, 6
- Sphingolipid metabolism: 4, 4
- Atrazine degradation: 4, 3
- Retinol metabolism: 4, 2
- Histidine metabolism: 4, 4
- Tyrosine metabolism: 4, 3
- Geraniol degradation: 3, 1
- Carbon fixation in photosynthetic organisms: 3, 4
- Glyoxylate and dicarboxylate metabolism: 3, 2
- Chloroalkane and chloroalkene degradation: 3, 2
- Drug metabolism - cytochrome P450: 3, 1
- Glutathione metabolism: 3, 3
- Valine, leucine and isoleucine degradation: 3, 1
- D-Glutamine and D-glutamate metabolism: 3, 3
- Limonene and pinene degradation: 2, 1
- Methane metabolism: 2, 4
- Citrate cycle (TCA cycle): 2, 2
- Ascorbate and aldarate metabolism: 2, 2
- Taurine and hypotaurine metabolism: 2, 6
- Phenylalanine metabolism: 2, 2
- Fatty Acid Degradation: 2, 2
- Steroid biosynthesis: 2, 1
- Ether lipid metabolism: 2, 1
- Polycyclic aromatic hydrocarbon degradation: 2, 1
- D-Alanine metabolism: 2, 2
- Carotenoid biosynthesis: 2, 2
- Glycerolipid metabolism: 2, 2
- Glycosphingolipid biosynthesis - ganglio series: 2, 2
- Folate biosynthesis: 2, 1
- superpathway of chorismate metabolism: 2, 0
- S-adenosyl-L-methionine cycle I: 1, 1
- (aminomethyl)phosphonate degradation: 1, 1
- beta-Alanine metabolism: 1, 1
- Phosphonate and phosphinate metabolism: 1, 1
- pyruvate fermentation to opines: 1, 1
- L-proline biosynthesis II (from arginine): 1, 1
- poly(ribitol phosphate) wall teichoic acid biosynthesis I (B. subtilis): 1, 1
- fructan biosynthesis: 1, 1
- glycerol degradation I: 1, 1
- citrate lyase activation: 1, 1
- Clavulanic acid biosynthesis: 1, 1
- Synthesis and degradation of ketone bodies: 1, 1
- succinoglycan biosynthesis: 1, 1
- Lysine degradation: 1, 0
- Flavone and flavonol biosynthesis: 1, 1
- Butanoate metabolism: 1, 1
- rubber biosynthesis: 1, 1
- Nitrogen metabolism: 1, 1
- sophoraflavanone G biosynthesis: 1, 1
- heterolactic fermentation: 1, 1
- ATP biosynthesis: 1, 5
- Lipopolysaccharide biosynthesis: 1, 1
- superpathway of methylglyoxal degradation: 1, 1
- aerobic respiration I (cytochrome c): 1, 1
- dibenzothiophene desulfurization: 1, 1
- lactose degradation II: 1, 1
- Cyanoamino acid metabolism: 1, 1
- Metabolism of xenobiotics by cytochrome P450: 1, 1
- L-methionine salvage from L-homocysteine: 1, 1
- vicianin bioactivation: 1, 1
- L-lysine biosynthesis V: 1, 1
- Drug metabolism - other enzymes: 1, 1
- C5-Branched dibasic acid metabolism: 1, 1
- sedoheptulose bisphosphate bypass: 1, 3
- pentose phosphate pathway (oxidative branch) I: 1, 1
- superpathway of pentose and pentitol degradation: 1, 2
- Fatty acid biosynthesis: 1, 0
- L-isoleucine degradation I: 1, 0
- Valine, leucine and isoleucine biosynthesis: 1, 0
- enterobacterial common antigen biosynthesis: 1, 0
- Benzoate degradation: 1, 0
- L-leucine degradation I: 1, 0
- heptadecane biosynthesis: 1, 0

Biomass reaction GramPositiveBiomass auto biomass: 41.2914 ATP + 0.00793966 NAD + 0.00793966 NADP + 0.00793966 CoA + 0.00793966 FAD + 0.00793966 Pyridoxal phosphate + 0.00793966 S-Adenosyl-L-methionine + 0.261005 L-Glutamate + 0.00793966 Heme + 0.00793966 Mn2+ + 0.409331 Glycine + 0.00793966 Zn2+ + 0.267561 L-Alanine + 0.0424026 GTP + 0.323695 L-Lysine + 0.148326 L-Aspartate + 0.00793966 GSH + 0.00793966 Sulfate + 0.193398 L-Arginine + 0.0261242 CTP + 0.261005 L-Glutamine + 0.216753 L-Serine + 0.00793966 TPP + 0.00793966 Cu2+ + 0.113498 L-Methionine + 0.0282247 UTP + 0.00793966 Ca2+ + 0.0544956 L-Tryptophan + 0.176189 L-Phenylalanine + 41.257 H+ + 0.11104 L-Tyrosine + 0.056954 L-Cysteine + 0.00793966 Tetrahydrofolate + 0.00793966 Cl- + 0.34746 L-Leucine + 0.0169379 dATP + 0.00793966 Putrescine + 0.0819482 L-Histidine + 0.161028 L-Proline + 0.148326 L-Asparagine + 0.00793966 Co2+ + 0.307716 L-Valine + 0.186842 L-Threonine + 0.00793966 Calomide + 0.00793966 10-Formyltetrahydrofolate + 0.00793966 K+ + 0.00793966 Riboflavin + 0.00993912 dGTP + 0.00793966 Mg + 0.00793966 Spermidine + 0.270429 L-Isoleucine + 0.00793966 5-Methyltetrahydrofolate + 0.00993912 dCTP + 0.0169379 TTP + 0.00793966 Siroheme + 0.00180606 Bactoprenyl diphosphate + 0.00793966 Fe2+ + 0.00793966 fe3 + 0.00180606 tcam + 0.00793966 ACP + 0.00793966 2-Demethylmenaquinone 8 + 0.00793966 Menaquinone 8 + 0.00858713 phosphatidylethanolamine dioctadecanoyl + 0.00858713 Phosphatidylglycerol dioctadecanoyl + 0.00793966 Ubiquinone-8 + 0.00180606 Peptidoglycan polymer (n subunits) + 0.00180606 glycerol teichoic acid (n=45), linked, unsubstituted + 0.00180606 glycerol teichoic acid (n=45), linked, D-ala substituted + 0.00180606 glycerol teichoic acid (n=45), linked, glucose substituted + 0.00858713 Diisoheptadecanoylphosphatidylethanolamine + 0.00858713 Dianteisoheptadecanoylphosphatidylethanolamine + 0.00858713 Diisoheptadecanoylphosphatidylglycerol + 0.00858713 Dianteisoheptadecanoylphosphatidylglycerol + 0.00180606 Stearoyllipoteichoic acid (n=24), linked, unsubstituted + 0.00180606 Isoheptadecanoyllipoteichoic acid (n=24), linked, unsubstituted + 0.00180606 Anteisoheptadecanoyllipoteichoic acid (n=24), linked, unsubstituted + 0.00180606 Stearoyllipoteichoic acid (n=24), linked, glucose substituted + 0.00180606 Isoheptadecanoyllipoteichoic acid (n=24), linked, glucose substituted + 0.00180606 Anteisoheptadecanoyllipoteichoic acid (n=24), linked, glucose substituted + 0.00180606 Stearoyllipoteichoic acid (n=24), linked, N-acetyl-D-glucosamine + 0.00180606 Isoheptadecanoyllipoteichoic acid (n=24), linked, N-acetyl-D-glucosamine + 0.00180606 Anteisoheptadecanoyllipoteichoic acid (n=24), linked, N-acetyl-D-glucosamine + 0.00180606 Stearoyllipoteichoic acid (n=24), linked, D-alanine substituted + 0.00180606 Isoheptadecanoyllipoteichoic acid (n=24), linked, D-alanine substituted + 0.00180606 Anteisoheptadecanoyllipoteichoic acid (n=24), linked, D-alanine substituted + 0.00858713 Stearoylcardiolipin (B. subtilis) + 0.00858713 Isoheptadecanoylcardiolipin (B. subtilis) + 0.00858713 Anteisoheptadecanoylcardiolipin (B. subtilis) + Protein biosynthesis + DNA replication + RNA transcription => 45.354 H2O + 41.257 ADP + 41.2491 Phosphate + 0.1849 PPi + 0.00793966 Dimethylbenzimidazole + 0.00793966 Cobinamide + Biomass + 0.00793966 apo-ACP + 0.00722423 Peptidoglycan polymer (n-1 subunits)